ModelinRefCondition_pre3a (SystemsBioinformatics/cbmpy): Methionine Metabolism
Organism: an organism or community that the file does not name
5 reactions.
The model file names no subsystems; reactions are grouped by the subsystem or pathway that their identifiers have in BiGG, VMH, KEGG or MetaCyc, so a group may be only a fragment of its pathway.

- Acetyl-CoA + L-Homoserine => Coenzyme A + O Acetyl L homoserine in the cytosol. homoserine O-trans-acetylase (EC 2.3.1.31), no gene assigned.
- H2O + S-Adenosyl-L-homocysteine => Adenosine + L-Homocysteine in the cytosol. adenosylhomocysteinase (EC 3.3.1.1), no gene assigned.
- L-Homocysteine + 5-Methyltetrahydrofolate => H+ + 5,6,7,8-Tetrahydrofolate + L-Methionine in the cytosol. methionine synthase irreversible (EC 2.1.1.13), no gene assigned.
- ATP + H2O + L-Methionine => Diphosphate + Phosphate + S-Adenosyl-L-methionine in the cytosol. methionine adenosyltransferase (EC 2.5.1.6), no gene assigned.
- H2O + L-Cystathionine => Pyruvate + L-Homocysteine + Ammonium in the cytosol. cystathionine b-lyase (EC 4.4.1.8), no gene assigned.